One subsystem of AGORA 1.03 Lactobacillus vaginalis ATCC 49540, a genome-scale metabolic model of Lactobacillus vaginalis ATCC 49540: 4 reactions and 4 genes.

1. Adenine Phosphoribosyltransferase, EC 2.4.2.7, 2.4.2.8
   Adenine + 5-Phospho-alpha-D-ribose 1-diphosphate → AMP + Diphosphate  (cytosol)
   Genes: g.2018.peg.1122

2. Guanine Phosphoribosyltransferase, EC 2.4.2.22, 2.4.2.7, 2.4.2.8
   Guanine + 5-Phospho-alpha-D-ribose 1-diphosphate → GMP + Diphosphate  (cytosol)
   Genes: g.2018.peg.1606 or g.2018.peg.934

3. Hypoxanthine Phosphoribosyltransferase (Hypoxanthine), EC 2.4.2.8
   Hypoxanthine + 5-Phospho-alpha-D-ribose 1-diphosphate → IMP + Diphosphate  (cytosol)
   Genes: g.2018.peg.934 or g.2018.peg.1606

4. uracil phosphoribosyltransferase, EC 2.4.2.9
   5-Phospho-alpha-D-ribose 1-diphosphate + uracil → Diphosphate + UMP  (cytosol)
   Genes: g.2018.peg.858 and g.2018.peg.858

Genes: g.2018.peg.1122, g.2018.peg.1606, g.2018.peg.934, g.2018.peg.858

Subsystem: Nucleotide salvage pathway